A KEGG organism pathway
Organism: Hyphomicrobium sp. 1Nfss2.1 (Prokaryotes > Bacteria > Alphaproteobacteria > Hyphomicrobium)
Projected from a reference pathway through KEGG orthologs, so not all of it need apply to this organism.
Only part of this genome's gene assignments is listed here.

Reactions
* Propenoyl-CoA <=> 3-Hydroxypropionyl-CoA. 3-Hydroxypropionyl-CoA <=> Propenoyl-CoA + H2O (R03045, EC 4.2.1.17). Catalysed by 3-hydroxyacyl-CoA dehydrogenase / enoyl-CoA hydratase / 3-hydroxybutyryl-CoA epimerase: fadB (HNF_0109).
* 3-Oxopropanoate <=> beta-Alanine. L-Alanine + 3-Oxopropanoate <=> Pyruvate + beta-Alanine (R00907, EC 2.6.1.18). Catalysed by beta-alanine--pyruvate transaminase: aptA (HNF_0213).
* beta-Alanine => Pantothenate. ATP + (R)-Pantoate + beta-Alanine <=> AMP + Diphosphate + Pantothenate (R02473, EC 6.3.2.1). Catalysed by pantoate--beta-alanine ligase: panC (HNF_1332).
* L-Aspartate => beta-Alanine. L-Aspartate <=> beta-Alanine + CO2 (R00489, EC 4.1.1.11, 4.1.1.15). Catalysed by aspartate 1-decarboxylase: panD (HNF_0150); glutamate decarboxylase: gadB (HNF_3233).

The pathway described above: beta-Alanine metabolism - Hyphomicrobium sp. 1Nfss2.1
KEGG pathway hyph00410
Class: Metabolism > Metabolism of other amino acids
